Organism: Homo sapiens
Category: Metabolic

Summary
A triglyceride (TG, triacylglycerol, TAG, or triacylglyceride) is an ester derived from glycerol and three fatty acids. Triglycerides are the main constituents of body fat in humans and other animals, as well as vegetable fat. They are also present in the blood to enable the bidirectional transference of adipose fat and blood glucose from the liver, and are a major component of human skin oils. (Wikipedia) De novo biosynthesis of triglycerides is also known as the phosphatidic acid pathway, and it is mainly associated with the liver and adipose tissue. All membrane-localized enzymes are coloured dark green in the image. First, dihydroxyacetone phosphate (or glycerone phosphate) from glycolysis is used by the cytosolic enzyme glycerol-3-phosphate dehydrogenase [NAD(+)] to synthesize sn-glycerol 3-phosphate. Second, the mitochondrial outer membrane enzyme glycerol-3-phosphate acyltransferase esterifies an acyl-group to the sn-1 position of sn-glycerol 3-phosphate to form 1-acyl-sn-glycerol 3-phosphate (lysophosphatidic acid or LPA). The next three steps are localized to the endoplasmic reticulum membrane. The enzyme 1-acyl-sn-glycerol-3-phosphate acyltransferase converts LPA into phosphatidic acid (1,2-diacyl-sn-glycerol 3-phosphate) by esterifying an acyl-group to the sn-2 position of the glycerol backbone. Next, magnesium-dependent phosphatidate phosphatase catalyzes the conversion of phosphatidic acid into diacylglycerol. Last, the enzyme diacylglycerol O-acyltransferase synthesizes triacylglycerol from diacylglycerol and a fatty acyl-CoA.

Reactions and transport
1. NADH + Dihydroxyacetone phosphate + Hydrogen Ion => NAD + Glycerol 3-phosphate; catalyst: Glycerol-3-phosphate dehydrogenase [NAD(+)], cytoplasmic (GPD1)
2. Tetracosanoyl-CoA + Glycerol 3-phosphate => Coenzyme A + LPA(24:0/0:0); catalyst: Glycerol-3-phosphate acyltransferase 1, mitochondrial (GPAM)
3. LPA(24:0/0:0) + gamma-Linolenoyl-CoA => Coenzyme A + PA(24:0/18:3(6Z,9Z,12Z)); catalyst: 1-acyl-sn-glycerol-3-phosphate acyltransferase alpha (AGPAT1)
4. Water + PA(24:0/18:3(6Z,9Z,12Z)) => DG(24:0/18:3(6Z,9Z,12Z)/0:0) + Phosphate; catalyst: Phosphatidate phosphatase LPIN1 (LPIN1)
5. DG(24:0/18:3(6Z,9Z,12Z)/0:0) + Dihomo-gamma-Linolenoyl-CoA => Coenzyme A + TG(24:0/18:3(6Z,9Z,12Z)/20:3(8Z,11Z,14Z)); catalyst: Diacylglycerol O-acyltransferase 1 (DGAT1)

Linked pathways
Glycolysis via Dihydroxyacetone phosphate

Proteins
Glycerol-3-phosphate acyltransferase 1, mitochondrial (GPAM, Q9HCL2); Glycerol-3-phosphate dehydrogenase [NAD(+)], cytoplasmic (GPD1, P21695); 1-acyl-sn-glycerol-3-phosphate acyltransferase alpha (AGPAT1, Q99943); Diacylglycerol O-acyltransferase 1 (DGAT1, O75907); Phosphatidate phosphatase LPIN1 (LPIN1, Q14693)

Metabolites
Coenzyme A; DG(24:0/18:3(6Z,9Z,12Z)/0:0); Dihomo-gamma-Linolenoyl-CoA; Dihydroxyacetone phosphate; Glycerol 3-phosphate; Hydrogen Ion; LPA(24:0/0:0); NAD; NADH; PA(24:0/18:3(6Z,9Z,12Z)); Phosphate; TG(24:0/18:3(6Z,9Z,12Z)/20:3(8Z,11Z,14Z)); Tetracosanoyl-CoA; Water; gamma-Linolenoyl-CoA

References
PMID 18238778, PMID 21873652, PMID 16214399, PMID 8944226, PMID 24549054, PMID 7772607, PMID 14702039, PMID 17974005

Pathway: De Novo Triacylglycerol Biosynthesis TG(24:0/18:3(6Z,9Z,12Z)/20:3(8Z,11Z,14Z)) (SMP0036986, PW037888)